"Nicotinate and nicotinamide metabolism" in an organism or community that the file does not name
Subsystem of iPfu, Genome-scale metabolic model of Pyrococcus furiosus Strain DSM 3638 (zhanglab/GEM-iPfu), a genome-scale metabolic model of an organism or community that the file does not name. It holds 3 reactions and 1 gene.

1. Thermal degradation of NADP+ (nadptd)
   2 H2O + NADP → Phosphate + Proton (H+) + Nicotinamide + ADP-ribose  (cytosol)
   Evidence: PMID 20803196, 28652302
   Note: "degradation at 50 oC"

2. Nicotinamide deamidase (Nm deamidase) (R01268), EC 3.5.1.19
   H2O + Nicotinamide ⇌ Ammonia + Nicotinate  (cytosol)
   Genes: PF1105
   Evidence: PMID 29555696

3. Thermal degradation of NAD+ (nadtd)
   H2O + NAD → Proton (H+) + Nicotinamide + ADP-ribose  (cytosol)
   Evidence: PMID 20803196, 28652302
   Note: "have been proved by Literature"